One subsystem of B_producta (DriesClose/Validation-PaRMMoSaHN), a genome-scale metabolic model of an organism or community that the file does not name: 7 reactions and 2 genes.

reaction | equation | compartment | EC | gene rule | PMID
pyruvate:pyruvate acetaldehydetransferase (decarboxylating) | H+ + 2 Pyruvate => CO2 + ALCTT | cytosol | 2.2.1.6, 4.1.3.18 | OCPOBL_03995 or OCPOBL_27655 | -
2-Acetolactate pyruvate-lyase (carboxylating) | ALCTT + TPP <=> Pyruvate + 2-Hydroxyethyl-ThPP | cytosol | 2.2.1.6, 4.1.3.18 | OCPOBL_03995 or OCPOBL_27655 | -
pyruvate:thiamin diphosphate acetaldehydetransferase (decarboxylating) | H+ + Pyruvate + TPP => CO2 + 2-Hydroxyethyl-ThPP | cytosol | 2.2.1.6, 4.1.3.18 | OCPOBL_03995 or OCPOBL_27655 | -
(S)-2-Aceto-2-hydroxybutanoate pyruvate-lyase (carboxylating) | 2-Hydroxyethyl-ThPP + 2-Oxobutyrate <=> TPP + 2-Aceto-2-hydroxybutanoate | cytosol | 2.2.1.6, 4.1.3.18 | OCPOBL_03995 or OCPOBL_27655 | -
(S)-2-Acetolactate pyruvate-lyase (carboxylating) | TPP + (2S)-2-hydroxy-2-methyl-3-oxobutanoate <=> Pyruvate + 2-Hydroxyethyl-ThPP | cytosol | 2.2.1.6, 4.1.3.18 | OCPOBL_03995 or OCPOBL_27655 | -
pyruvate:2-oxobutanoate acetaldehydetransferase (decarboxylating) | H+ + Pyruvate + 2-Oxobutyrate => CO2 + 2-Aceto-2-hydroxybutanoate | cytosol | 2.2.1.6, 4.1.3.18 | OCPOBL_03995 or OCPOBL_27655 | -
pyruvate:pyruvate acetaldehydetransferase (decarboxylating) | H+ + 2 Pyruvate => CO2 + (2S)-2-hydroxy-2-methyl-3-oxobutanoate | cytosol | 2.2.1.6, 4.1.3.18 | OCPOBL_03995 or OCPOBL_27655 | -

Genes: OCPOBL_03995, OCPOBL_27655

Subsystem: pyruvate fermentation to (R)-acetoin II